One subsystem of Wolbachia sp. endosymbiont of Drosophila melanogaster (ModelSEED/ProjectNotebooks), a genome-scale metabolic model of Wolbachia sp.: 5 reactions and 3 genes.
The model file names no subsystems; reactions are grouped by the subsystem or pathway that their identifiers have in BiGG, VMH, KEGG or MetaCyc, so a group may be only a fragment of its pathway.

1. Undecaprenyl-diphosphate phosphohydrolase, EC 3.6.1.27
   H2O + Bactoprenyl diphosphate -> Phosphate + Undecaprenylphosphate + H+  (cytosol)
   Genes: INITIAL

2. UDPMurAc(oyl-L-Ala-D-gamma-Glu-L-Lys-D-Ala-D-Ala):undecaprenyl-, EC 2.7.8.13
   UDP-N-acetylmuramoyl-L-alanyl-D-glutamyl-6-carboxy-L-lysyl-D-alanyl- D-alanine + Undecaprenylphosphate <-> UMP + Undecaprenyl-diphospho-N-acetylmuramoyl-L-alanyl-D-glutamyl-meso-2-6-diaminopimeloyl-D-alanyl-D-alanine  (cytosol)
   Genes: peg_987

3. UDPMurAc(oyl-L-Ala-D-gamma-Glu-L-Lys-D-Ala-D-Ala):undecaprenyl-, EC 2.7.8.13
   Undecaprenylphosphate + UDPMurAc(oyl-L-Ala-D-gamma-Glu-L-Lys-D-Ala-D-Ala) <-> UMP + MurAc(oyl-L-Ala-D-gamma-Glu-L-Lys-D-Ala-D-Ala)-diphospho- undecaprenol  (cytosol)
   Genes: peg_987

4. UDP-N-acetylglucosamine-N-acetylmuramyl-(pentapeptide)pyrophosphoryl-undecaprenol N-acetylglucosamine transferase, EC 2.4.1.227
   UDP-N-acetylglucosamine + MurAc(oyl-L-Ala-D-gamma-Glu-L-Lys-D-Ala-D-Ala)-diphospho- undecaprenol <-> Undecaprenyl-diphospho-N-acetylmuramoyl-(N-acetylglucosamine)-L-alanyl-gamma-D-glutamyl-L-lysyl-D-alanyl-D-alanine + UDP  (cytosol)
   Genes: peg_288

5. UDP-N-acetylglucosamine-N-acetylmuramyl-(pentapeptide)pyrophosphoryl-undecaprenol N-acetylglucosamine transferase, EC 2.4.1.227
   UDP-N-acetylglucosamine + Undecaprenyl-diphospho-N-acetylmuramoyl-L-alanyl-D-glutamyl-meso-2-6-diaminopimeloyl-D-alanyl-D-alanine <-> UDP + Undecaprenyl-diphospho-N-acetylmuramoyl--N-acetylglucosamine-L-ala-D-glu-meso-2-6-diaminopimeloyl-D-ala-D-ala  (cytosol)
   Genes: peg_288

Subsystem: Peptidoglycan biosynthesis